Transport  Extracellular in Lactiplantibacillus plantarum WCFS1
Subsystem of ref_model_for_SBML (Fxe/biomodels), a genome-scale metabolic model of Lactiplantibacillus plantarum WCFS1. It holds 14 reactions and 29 genes.

1. choline transport inout via proton symport
   Choline [extra_organism] + H [extra_organism] <=> Choline [cytosol] + H [cytosol]
   Genes: lp_3324

2. D lactate transport via proton symport
   H [extra_organism] + D Lactate [extra_organism] <=> H [cytosol] + D Lactate [cytosol]
   Genes: lp_1814

3. L fucose transport via proton symport
   L Fucose [extra_organism] + H [extra_organism] <=> L Fucose [cytosol] + H [cytosol]
   Genes: lp_0498

4. Galactitol transport via PEPPyr PTS
   Phosphoenolpyruvate [cytosol] + Galactitol [extra_organism] => Galactitol 1 phosphate [cytosol] + Pyruvate [cytosol]
   Genes: ((lp_3599 and lp_3600 and lp_3601) or (lp_3546 and lp_3547 and lp_3548)) and lp_1273 and lp_1274

5. L isoleucine transport via ABC system
   ATP [cytosol] + H2O [cytosol] + L Isoleucine [extra_organism] => ADP [cytosol] + H [cytosol] + L Isoleucine [cytosol] + Phosphate [cytosol]
   Genes: lp_2981 and lp_2982 and lp_2983 and lp_2984 and lp_2985

6. L leucine transport via ABC system
   ATP [cytosol] + H2O [cytosol] + L Leucine [extra_organism] => ADP [cytosol] + H [cytosol] + L Leucine [cytosol] + Phosphate [cytosol]
   Genes: lp_2981 and lp_2982 and lp_2983 and lp_2984 and lp_2985

7. L lysine transport inout via proton symport
   H [extra_organism] + L Lysine [extra_organism] => H [cytosol] + L Lysine [cytosol]
   Genes: lp_1008

8. L lactate reversible transport via proton symport
   H [extra_organism] + L Lactate [extra_organism] <=> H [cytosol] + L Lactate [cytosol]
   Genes: lp_1814

9. melibiose transport in via symport
   H [extra_organism] + Melibiose [extra_organism] => H [cytosol] + Melibiose [cytosol]
   Genes: lp_3486

10. putrescine transport via ABC system, EC 3.6.3.31
   ATP [cytosol] + H2O [cytosol] + Putrescine [extra_organism] => ADP [cytosol] + H [cytosol] + Phosphate [cytosol] + Putrescine [cytosol]
   Genes: lp_0318 and lp_0317 and lp_0316 and lp_0315

11. D sorbitol transport via PEPPyr PTS
   Phosphoenolpyruvate [cytosol] + D Sorbitol [extra_organism] => Pyruvate [cytosol] + D Sorbitol 6 phosphate [cytosol]
   Genes: ((lp_3652 and lp_3653 and lp_3654) or (lp_3618 and lp_3619 and lp_3620)) and lp_1273 and lp_1274

12. L serine transport inout via proton symport
   H [extra_organism] + L Serine [extra_organism] <=> H [cytosol] + L Serine [cytosol]
   Genes: lp_0502

13. spermidine transport via ABC system, EC 3.6.3.31
   ATP [cytosol] + H2O [cytosol] + Spermidine [extra_organism] => ADP [cytosol] + H [cytosol] + Phosphate [cytosol] + Spermidine [cytosol]
   Genes: lp_0318 and lp_0317 and lp_0316 and lp_0315

14. L valine transport via ABC system
   ATP [cytosol] + H2O [cytosol] + L Valine [extra_organism] => ADP [cytosol] + H [cytosol] + Phosphate [cytosol] + L Valine [cytosol]
   Genes: lp_2981 and lp_2982 and lp_2983 and lp_2984 and lp_2985

Genes: lp_3324, lp_1814, lp_0498, lp_3599, lp_3600, lp_3601, lp_3546, lp_3547, lp_3548, lp_1273, lp_1274, lp_2981, lp_2982, lp_2983, lp_2984, lp_2985, lp_1008, lp_3486, lp_0318, lp_0317, lp_0316, lp_0315, lp_3652, lp_3653, lp_3654, lp_3618, lp_3619, lp_3620, lp_0502